A KEGG organism pathway
Organism: Stutzerimonas stutzeri DSM 10701 (Prokaryotes > Bacteria > other Gammaproteobacteria > Stutzerimonas)
Genes are placed on KEGG's reference pathway by orthology. The organism may not use every step.

## Genes
PSJM300_08855: alginate o-acetyltransferase AlgI [K19294]
PSJM300_08340: capsular polysaccharide biosynthesis protein [K20997]
PSJM300_08090: serine acetyltransferase [K00640; EC 2.3.1.30]
PSJM300_12835: serine O-acetyltransferase [K00640; EC 2.3.1.30]
PSJM300_12925: serine acetyltransferase [K00640; EC 2.3.1.30]

This pathway is Exopolysaccharide biosynthesis - Stutzerimonas stutzeri DSM 10701.
KEGG pathway psj00543
Class: Metabolism > Glycan biosynthesis and metabolism
